A KEGG organism pathway
Organism: Shigella flexneri 2003036 (Prokaryotes > Bacteria > Enterobacteria > Shigella)
Derived from the reference map by orthology, which does not show that the pathway is active here.

Reactions
- L-Methionine => S-Adenosyl-L-methionine. Orthophosphate + Diphosphate + S-Adenosyl-L-methionine <=> ATP + L-Methionine + H2O (R00177, EC 2.5.1.6). Catalysed by S-adenosylmethionine synthetase: SFy_4177.
- cis-beta-D-Glucosyl-2-hydroxycinnamate => cis-2-Hydroxycinnamate. cis-beta-D-Glucosyl-2-hydroxycinnamate + H2O <=> cis-2-Hydroxycinnamate + D-Glucose (R04998, EC 3.2.1.21). Catalysed by beta-glucosidase: SFy_3143.
- 3-Dehydroshikimate => 3,5-Dehydroshikimate. 3-Dehydroshikimate + NADP+ <=> 3,5-Dehydroshikimate + NADPH + H+ (R12885, EC 1.1.1.25). Catalysed by shikimate dehydrogenase: SFy_4728.

Name of this pathway: Biosynthesis of various plant secondary metabolites - Shigella flexneri 2003036
KEGG pathway sfn00999
Class: Metabolism > Biosynthesis of other secondary metabolites
